One subsystem of iRhto1108C (ranaabarghout/kinGEMs), a genome-scale metabolic model of an organism or community that the file does not name: 7 reactions and 2 genes.
The model file names no subsystems; reactions are grouped by the subsystem or pathway that their identifiers have in BiGG, VMH, KEGG or MetaCyc, so a group may be only a fragment of its pathway.

reaction | equation | compartment | EC | gene rule | PMID
2-oxoglutarate transport | 2-oxoglutarate [extracellular] ⇌ 2-oxoglutarate [cytoplasm] | several | - | - | -
2-oxoglutarate transport | 2-oxoglutarate [cytoplasm] ⇌ 2-oxoglutarate [nucleus] | several | - | - | -
AKG transporter | 2-oxoglutarate [cytoplasm] ⇌ 2-oxoglutarate [peroxisome] | several | - | - | -
4-aminobenzoate transport | 4-aminobenzoate [cytoplasm] ⇌ 4-aminobenzoate [extracellular] | several | - | - | -
4-aminobenzoate transport | 4-aminobenzoate [cytoplasm] ⇌ 4-aminobenzoate [mitochondrion] | several | - | - | -
phosphate transport | phosphate [cytoplasm] ⇌ phosphate [vacuole] | several | - | SPONT or PHO91,PHO87 [rt3050] or PHO91,PHO87 [rt3166] | -
succinate transport | succinate [extracellular] ⇌ succinate [cytoplasm] | several | - | - | -

Subsystem: Transport of unknown mechanism